Organism: Kluyvera ascorbata
Category: Metabolite Pathway / Metabolic
Propagated by homology from SMP0653495

Description
The metabolism of 1-Acyl-sn-glycero-3-phosphoethanolamine compounds represents a tightly coordinated sequence of biosynthetic and degradative processes that connect lipid metabolism with central carbon pathways such as glycolysis. The pathway typically begins with the formation of glycerol 3-phosphate, generated through the NADPH-dependent reduction of dihydroxyacetone phosphate (DHAP) by glycerol-3-phosphate dehydrogenase, linking the lipid pathway to glycolytic intermediates. This glycerol 3-phosphate then serves as a foundational scaffold for phospholipid biosynthesis. In the first acylation step, glycerol-3-phosphate acyltransferase transfers an acyl group from a corresponding acyl-CoA (such as lauroyl-, myristoyl-, or palmitoyl-CoA) to the sn-1 position, producing a lysophosphatidic acid (LysoPA) species. A second acyl chain, typically unsaturated, is added at the sn-2 position by 1-acylglycerol-3-phosphate O-acyltransferase, forming a fully acylated phosphatidic acid (PA). This PA is then activated by CDP-diglyceride synthetase using cytidine triphosphate (CTP) to yield CDP-diacylglycerol (CDP-DG), a key intermediate in the biosynthesis of phospholipids. Through the action of phosphatidylserine synthase, L-serine is incorporated to form phosphatidylserine (PS), which is subsequently decarboxylated by phosphatidylserine decarboxylase to produce phosphatidylethanolamine (PE). This PE can then undergo N-acylation of its ethanolamine headgroup, catalyzed by phospholipase A1, which transfers an additional acyl group (often saturated) from an acyl-CoA to form 1-Acyl-sn-glycero-3-phosphoethanolamine (N-acyl-PE). At this point, the N-acyl-PE molecule may function as a membrane-associated signaling or structural lipid. However, it can also be routed back into central metabolism. Glycerophosphoryl diester phosphodiesterase hydrolyzes the compound to yield 1-acyl-sn-glycerol 3-phosphate, ethanolamine, and a proton. The liberated ethanolamine is further catabolized by ethanolamine ammonia-lyase, which converts it into acetaldehyde and ammonia. Acetaldehyde is then oxidized by acetaldehyde dehydrogenase in the presence of NAD⁺ and Coenzyme A to form acetyl-CoA, a core metabolic intermediate that feeds directly into the TCA cycle or glycolysis via the acetyl-CoA.

Pathway: 1-Acyl-sn-glycero-3-phosphoglycerol (N-C14:0) metabolism (SMP0698124)